Porphyrin and chlorophyll metabolism in Helicobacter pylori (strain Cuz20)
Subsystem of Path2Models BMID000000142255, a genome-scale metabolic model of Helicobacter pylori (strain Cuz20). It holds 12 reactions and 13 genes.
The model assigns no subsystems; reactions are grouped by the KEGG pathway of their KEGG reaction, so a group may be only a fragment of its pathway. Arrows are two-way because the pipeline did not curate directions.

1. protoheme ferro-lyase (protoporphyrin-forming) (MNXR55401_i), EC 4.99.1.1
   2 H(+) + heme b <=> Fe(2+) + Protoporphyrin  (intracellular)
   Genes: HPCU_05270 or HPCU_05465
   KEGG R00310

2. Fe(II):oxygen oxidoreductase (MNXR2250_i), EC 1.16.3.1
   4 H(+) + 4 Fe(2+) + dioxygen <=> 4 Fe(3+) + 2 H2O  (intracellular)
   Genes: HPCU_03545
   KEGG R00078

3. Uroporphyrinogen-III carboxy-lyase (MNXR5288_i), EC 4.1.1.37
   4 H(+) + uroporphyrinogen III(8-) <=> 4 CO(2) + coproporphyrinogen III(4-)  (intracellular)
   Genes: HPCU_03305
   KEGG R03197

4. coproporphyrinogen-III:S-adenosyl-L-methionine oxidoreductase(decarboxylating) (MNXR1273_i), EC 1.3.99.22
   2 CO(2) + 2 5'-deoxyadenosine + protoporphyrinogen(2-) + 2 L-methionine zwitterion <=> 2 S-adenosyl-L-methionine + coproporphyrinogen III(4-)  (intracellular)
   Genes: HPCU_03605 or HPCU_06235
   KEGG R06895

5. Coproporphyrinogen:oxygen oxidoreductase(decarboxylating) (MNXR1272_i), EC 1.3.3.3
   2 H(+) + dioxygen + coproporphyrinogen III(4-) <=> 2 CO(2) + 2 H2O + protoporphyrinogen(2-)  (intracellular)
   Genes: HPCU_03605 or HPCU_06235
   KEGG R03220

6. Uroporphyrinogen I carboxy-lyase (MNXR5289_i), EC 4.1.1.37
   4 H(+) + uroporphyrinogen I <=> 4 CO(2) + coproporphyrinogen I  (intracellular)
   Genes: HPCU_03305
   KEGG R04972

7. Hydroxymethylbilane hydro-lyase(cyclizing) (MNXR5287_i), EC 4.2.1.75
   H2O + uroporphyrinogen III(8-) <=> preuroporphyrinogen(8-)  (intracellular)
   Genes: HPCU_06225
   KEGG R03165

8. porphobilinogen:(4-[2-carboxyethyl]-3-[carboxymethyl]pyrrol-2-yl)methyltransferase (hydrolysing) (MNXR2980_i), EC 2.5.1.61, 4.2.1.24, 4.3.1.8
   H2O + 4 porphobilinogen(1-) <=> 4 NH4(+) + preuroporphyrinogen(8-)  (intracellular)
   Genes: HPCU_01510
   KEGG R00084

9. 5-aminolevulinate hydro-lyase (adding 5-aminolevulinate and cyclizing; porphobilinogen-forming) (MNXR4380_i), EC 4.2.1.24
   H(+) + 2 H2O + porphobilinogen(1-) <=> 2 5-aminolevulinate  (intracellular)
   Genes: HPCU_00775
   KEGG R00036

10. (S)-4-Amino-5-oxopentanoate 4,5-aminomutase (MNXR2422_i), EC 5.4.3.8
   5-aminolevulinate <=> (S)-4-amino-5-oxopentanoic acid zwitterion  (intracellular)
   Genes: HPCU_01865
   KEGG R02272

11. L-glutamate-semialdehyde: NADP+ oxidoreductase(L-glutamyl-tRNA(Glu)-forming) (MNXR48203_i), EC 1.2.1.70
   H(+) + NADPH + L-glutamyl-tRNA(Glu) <=> (S)-4-amino-5-oxopentanoic acid zwitterion + NADP(+) + tRNA(Glu)  (intracellular)
   Genes: HPCU_01520
   KEGG R04109

12. L-glutamate:tRNA(Glu) ligase (AMP-forming) (MNXR48752_i), EC 6.1.1.17, 6.1.1.24
   ATP + L-glutamate + tRNA(Glu) <=> diphosphate(3-) + AMP + L-glutamyl-tRNA(Glu)  (intracellular)
   Genes: HPCU_02610 or HPCU_03495
   KEGG R05578

Genes: HPCU_03605, HPCU_06235, HPCU_05270, HPCU_05465, HPCU_03545, HPCU_03305, HPCU_06225, HPCU_01510, HPCU_00775, HPCU_01865, HPCU_01520, HPCU_02610, HPCU_03495